AGORA2 Bifidobacterium dentium JCM 1195 DSM 20436: Vitamin B2 metabolism
Organism: Bifidobacterium dentium JCM 1195 DSM 20436
4 reactions and 4 genes.

reaction | equation | compartment | EC | gene rule | PMID
Ferroxidase | 4 Fe2+ + 4 proton + O2 => 4 Fe3+ + 2 Water | cytosol | 1.16.3.1 | BBDE_RS00100 | -
GTP diphosphokinase | ATP + GTP => AMP + Guanosine 3-diphosphate 5-triphosphate + proton | cytosol | 2.7.6.5 | BBDE_RS06780 or BBDE_RS06940 | -
Riboflavin Kinase | ATP + Riboflavin => ADP + FMN + proton | cytosol | 2.7.1.26 | ribF and ribF | -
FMN Adenylyltransferase | ATP + FMN + proton => Flavin adenine dinucleotide oxidized + Diphosphate | cytosol | 2.7.7.2 | ribF and ribF | -

Genes: BBDE_RS00100, ribF, BBDE_RS06780, BBDE_RS06940